Cardiolipin Biosynthesis CL(8:0/15:0/17:0/18:0) (SMP0677855)

Organism: Rattus norvegicus
Category: Metabolite Pathway / Metabolic
Propagated by homology from SMP0231694

Description
Cardiolipin (CL) is an important component of the inner mitochondrial membrane where it constitutes about 20% of the total lipid composition. It is essential for the optimal function of numerous enzymes that are involved in mitochondrial energy metabolism (Wikipedia). Cardiolipin biosynthesis occurs mainly in the mitochondria, but there also exists an alternative synthesis route for CDP-diacylglycerol that takes place in the endoplasmic reticulum. This second route may supplement this pathway. All membrane-localized enzymes are coloured dark green in the image. First, dihydroxyacetone phosphate (or glycerone phosphate) from glycolysis is used by the cytosolic enzyme glycerol-3-phosphate dehydrogenase [NAD(+)] to synthesize sn-glycerol 3-phosphate. Second, the mitochondrial outer membrane enzyme glycerol-3-phosphate acyltransferase esterifies an acyl-group to the sn-1 position of sn-glycerol 3-phosphate to form 1-acyl-sn-glycerol 3-phosphate (lysophosphatidic acid or LPA). Third, the enzyme 1-acyl-sn-glycerol-3-phosphate acyltransferase converts LPA into phosphatidic acid (PA or 1,2-diacyl-sn-glycerol 3-phosphate) by esterifying an acyl-group to the sn-2 position of the glycerol backbone. PA is then transferred to the inner mitochondrial membrane to continue cardiolipin synthesis. Fourth, magnesium-dependent phosphatidate cytidylyltransferase catalyzes the conversion of PA into CDP-diacylglycerol. Fifth, CDP-diacylglycerol--glycerol-3-phosphate 3-phosphatidyltransferase synthesizes phosphatidylglycerophosphate (PGP). Sixth, phosphatidylglycerophosphatase and protein-tyrosine phosphatase dephosphorylates PGP to form phosphatidylglycerol (PG). Last, cardiolipin synthase catalyzes the synthesis of cardiolipin by transferring a phosphatidyl group from a second CDP-diacylglycerol to PG. It requires a divalent metal cation cofactor.

References
PMID 15057822, PMID 22673903, PMID 15489334, PMID 15632090